Fatty acid elongation in an organism or community that the file does not name
Subsystem of bin33.mdl (vicru93/Community-scale-metabolic-modelling-in-AD), a genome-scale metabolic model of an organism or community that the file does not name. It holds 19 reactions and 37 genes.
The model file names no subsystems; reactions are grouped by the subsystem or pathway that their identifiers have in BiGG, VMH, KEGG or MetaCyc, so a group may be only a fragment of its pathway.

1. (S)-3-Hydroxyhexadecanoyl-CoA:NAD+ oxidoreductase (rxn03239_c0), EC 1.1.1.35, 1.1.1.211
   NAD + (S)-3-Hydroxyhexadecanoyl-CoA <=> NADH + H+ + 3-Oxopalmitoyl-CoA  (cytosol)
   Genes: (bin33.fa_assembly.RAST.CDS.907 and bin33.fa_assembly.RAST.CDS.1884 and bin33.fa_assembly.RAST.CDS.1322 and bin33.fa_assembly.RAST.CDS.1733_mRNA and bin33.fa_assembly.RAST.CDS.1733) or bin33.fa_assembly.RAST.CDS.1338
   Rhea 31162; KEGG R04737; MetaNetX MNXR100548

2. myristoyl-CoA:acetylCoA C-myristoyltransferase (rxn02804_c0), EC 2.3.1.155, 2.3.1.16
   CoA + 3-Oxopalmitoyl-CoA => Acetyl-CoA + Myristoyl-CoA  (cytosol)
   Genes: (bin33.fa_assembly.RAST.CDS.220 and bin33.fa_assembly.RAST.CDS.1882 and bin33.fa_assembly.RAST.CDS.1333 and bin33.fa_assembly.RAST.CDS.221 and bin33.fa_assembly.RAST.CDS.442 and bin33.fa_assembly.RAST.CDS.1327 and bin33.fa_assembly.RAST.CDS.2150) or (bin33.fa_assembly.RAST.CDS.1337 and bin33.fa_assembly.RAST.CDS.1337_mRNA)
   Rhea 18164, 18163; KEGG R03991; MetaNetX MNXR95203

3. butanoyl-CoA:acetyl-CoA C-butanoyltransferase (rxn00874_c0), EC 2.3.1.16, 2.3.1.9
   Acetyl-CoA + Butyryl-CoA <=> CoA + 3-Oxohexanoyl-CoA  (cytosol)
   Genes: (bin33.fa_assembly.RAST.CDS.220 and bin33.fa_assembly.RAST.CDS.1882 and bin33.fa_assembly.RAST.CDS.1333 and bin33.fa_assembly.RAST.CDS.221 and bin33.fa_assembly.RAST.CDS.442 and bin33.fa_assembly.RAST.CDS.1327 and bin33.fa_assembly.RAST.CDS.2150) or (bin33.fa_assembly.RAST.CDS.220 and bin33.fa_assembly.RAST.CDS.1882 and bin33.fa_assembly.RAST.CDS.1333 and bin33.fa_assembly.RAST.CDS.221 and bin33.fa_assembly.RAST.CDS.442 and bin33.fa_assembly.RAST.CDS.1327 and bin33.fa_assembly.RAST.CDS.2150) or (bin33.fa_assembly.RAST.CDS.1337 and bin33.fa_assembly.RAST.CDS.1337_mRNA)
   Rhea 31114; KEGG R01177; MetaNetX MNXR95196

4. (S)-Hydroxyhexanoyl-CoA:NAD+ oxidoreductase (rxn03249_c0), EC 1.1.1.35, 1.1.1.211
   NAD + (S)-Hydroxyhexanoyl-CoA <=> NADH + H+ + 3-Oxohexanoyl-CoA  (cytosol)
   Genes: (bin33.fa_assembly.RAST.CDS.907 and bin33.fa_assembly.RAST.CDS.1884 and bin33.fa_assembly.RAST.CDS.1322 and bin33.fa_assembly.RAST.CDS.1733_mRNA and bin33.fa_assembly.RAST.CDS.1733) or bin33.fa_assembly.RAST.CDS.1338
   Rhea 31146; KEGG R04748; MetaNetX MNXR100543

5. b-ketoacyl synthetase (palmitate, n-C16:0) (rxn05291_c0)
   14 NADPH + Acetyl-CoA + 20 H+ + 7 Malonyl-CoA => 6 H2O + 14 NADP + 8 CoA + 7 CO2 + Palmitate  (cytosol)
   MetaNetX MNXR100924

6. (S)-Hydroxydecanoyl-CoA hydro-lyase (rxn03245_c0), EC 4.2.1.17, 4.2.1.74
   (S)-Hydroxydecanoyl-CoA <=> H2O + (2E)-Decenoyl-CoA  (cytosol)
   Genes: bin33.fa_assembly.RAST.CDS.918 and bin33.fa_assembly.RAST.CDS.693_mRNA and bin33.fa_assembly.RAST.CDS.2151_mRNA and bin33.fa_assembly.RAST.CDS.1880_mRNA and bin33.fa_assembly.RAST.CDS.1883_mRNA and bin33.fa_assembly.RAST.CDS.1645 and bin33.fa_assembly.RAST.CDS.1990 and bin33.fa_assembly.RAST.CDS.2121 and bin33.fa_assembly.RAST.CDS.1197_mRNA and bin33.fa_assembly.RAST.CDS.1880 and bin33.fa_assembly.RAST.CDS.2151 and bin33.fa_assembly.RAST.CDS.693 and bin33.fa_assembly.RAST.CDS.918_mRNA and bin33.fa_assembly.RAST.CDS.808_mRNA and bin33.fa_assembly.RAST.CDS.808 and bin33.fa_assembly.RAST.CDS.1197 and bin33.fa_assembly.RAST.CDS.1409_mRNA and bin33.fa_assembly.RAST.CDS.1990_mRNA and bin33.fa_assembly.RAST.CDS.1322 and bin33.fa_assembly.RAST.CDS.1409 and bin33.fa_assembly.RAST.CDS.1883 and bin33.fa_assembly.RAST.CDS.1645_mRNA and bin33.fa_assembly.RAST.CDS.2121_mRNA
   Rhea 31194; KEGG R04744; MetaNetX MNXR97889

7. (S)-3-Hydroxydodecanoyl-CoA hydro-lyase (rxn02911_c0), EC 4.2.1.17, 4.2.1.74
   (S)-3-Hydroxydodecanoyl-CoA <=> H2O + (2E)-Dodecenoyl-CoA  (cytosol)
   Genes: bin33.fa_assembly.RAST.CDS.918 and bin33.fa_assembly.RAST.CDS.693_mRNA and bin33.fa_assembly.RAST.CDS.2151_mRNA and bin33.fa_assembly.RAST.CDS.1880_mRNA and bin33.fa_assembly.RAST.CDS.1883_mRNA and bin33.fa_assembly.RAST.CDS.1645 and bin33.fa_assembly.RAST.CDS.1990 and bin33.fa_assembly.RAST.CDS.2121 and bin33.fa_assembly.RAST.CDS.1197_mRNA and bin33.fa_assembly.RAST.CDS.1880 and bin33.fa_assembly.RAST.CDS.2151 and bin33.fa_assembly.RAST.CDS.693 and bin33.fa_assembly.RAST.CDS.918_mRNA and bin33.fa_assembly.RAST.CDS.808_mRNA and bin33.fa_assembly.RAST.CDS.808 and bin33.fa_assembly.RAST.CDS.1197 and bin33.fa_assembly.RAST.CDS.1409_mRNA and bin33.fa_assembly.RAST.CDS.1990_mRNA and bin33.fa_assembly.RAST.CDS.1322 and bin33.fa_assembly.RAST.CDS.1409 and bin33.fa_assembly.RAST.CDS.1883 and bin33.fa_assembly.RAST.CDS.1645_mRNA and bin33.fa_assembly.RAST.CDS.2121_mRNA
   Rhea 31078; KEGG R04170; MetaNetX MNXR97890

8. (S)-3-Hydroxytetradecanoyl-CoA:NAD+ oxidoreductase (rxn06777_c0), EC 1.1.1.35, 1.1.1.211
   NAD + (S)-3-Hydroxytetradecanoyl-CoA <=> NADH + H+ + 3-Oxotetradecanoyl-CoA  (cytosol)
   Genes: (bin33.fa_assembly.RAST.CDS.907 and bin33.fa_assembly.RAST.CDS.1884 and bin33.fa_assembly.RAST.CDS.1322 and bin33.fa_assembly.RAST.CDS.1733_mRNA and bin33.fa_assembly.RAST.CDS.1733) or bin33.fa_assembly.RAST.CDS.1338
   Rhea 31170; KEGG R04739; MetaNetX MNXR100547

9. Lauroyl-CoA:acetyl-CoA C-acyltransferase (rxn06510_c0), EC 2.3.1.16
   CoA + 3-Oxotetradecanoyl-CoA => Acetyl-CoA + Lauroyl-CoA  (cytosol)
   Genes: (bin33.fa_assembly.RAST.CDS.220 and bin33.fa_assembly.RAST.CDS.1882 and bin33.fa_assembly.RAST.CDS.1333 and bin33.fa_assembly.RAST.CDS.221 and bin33.fa_assembly.RAST.CDS.442 and bin33.fa_assembly.RAST.CDS.1327 and bin33.fa_assembly.RAST.CDS.2150) or (bin33.fa_assembly.RAST.CDS.1337 and bin33.fa_assembly.RAST.CDS.1337_mRNA)
   Rhea 31094; KEGG R03858; MetaNetX MNXR95201

10. (S)-3-Hydroxyhexadecanoyl-CoA hydro-lyase (rxn03240_c0), EC 4.2.1.17, 4.2.1.74
   (S)-3-Hydroxyhexadecanoyl-CoA <=> H2O + (2E)-Hexadecenoyl-CoA  (cytosol)
   Genes: bin33.fa_assembly.RAST.CDS.918 and bin33.fa_assembly.RAST.CDS.693_mRNA and bin33.fa_assembly.RAST.CDS.2151_mRNA and bin33.fa_assembly.RAST.CDS.1880_mRNA and bin33.fa_assembly.RAST.CDS.1883_mRNA and bin33.fa_assembly.RAST.CDS.1645 and bin33.fa_assembly.RAST.CDS.1990 and bin33.fa_assembly.RAST.CDS.2121 and bin33.fa_assembly.RAST.CDS.1197_mRNA and bin33.fa_assembly.RAST.CDS.1880 and bin33.fa_assembly.RAST.CDS.2151 and bin33.fa_assembly.RAST.CDS.693 and bin33.fa_assembly.RAST.CDS.918_mRNA and bin33.fa_assembly.RAST.CDS.808_mRNA and bin33.fa_assembly.RAST.CDS.808 and bin33.fa_assembly.RAST.CDS.1197 and bin33.fa_assembly.RAST.CDS.1409_mRNA and bin33.fa_assembly.RAST.CDS.1990_mRNA and bin33.fa_assembly.RAST.CDS.1322 and bin33.fa_assembly.RAST.CDS.1409 and bin33.fa_assembly.RAST.CDS.1883 and bin33.fa_assembly.RAST.CDS.1645_mRNA and bin33.fa_assembly.RAST.CDS.2121_mRNA
   Rhea 31166; KEGG R04738; MetaNetX MNXR97892

11. (S)-Hydroxydecanoyl-CoA:NAD+ oxidoreductase (rxn03244_c0), EC 1.1.1.35, 1.1.1.211
   NAD + (S)-Hydroxydecanoyl-CoA <=> NADH + H+ + 3-Oxodecanoyl-CoA  (cytosol)
   Genes: (bin33.fa_assembly.RAST.CDS.907 and bin33.fa_assembly.RAST.CDS.1884 and bin33.fa_assembly.RAST.CDS.1322 and bin33.fa_assembly.RAST.CDS.1733_mRNA and bin33.fa_assembly.RAST.CDS.1733) or bin33.fa_assembly.RAST.CDS.1338
   Rhea 31190; KEGG R04743; MetaNetX MNXR100545

12. Octanoyl-CoA:acetyl-CoA C-acyltransferase (rxn02680_c0), EC 2.3.1.16
   CoA + 3-Oxodecanoyl-CoA => Acetyl-CoA + Octanoyl-CoA  (cytosol)
   Genes: (bin33.fa_assembly.RAST.CDS.220 and bin33.fa_assembly.RAST.CDS.1882 and bin33.fa_assembly.RAST.CDS.1333 and bin33.fa_assembly.RAST.CDS.221 and bin33.fa_assembly.RAST.CDS.442 and bin33.fa_assembly.RAST.CDS.1327 and bin33.fa_assembly.RAST.CDS.2150) or (bin33.fa_assembly.RAST.CDS.1337 and bin33.fa_assembly.RAST.CDS.1337_mRNA)
   Rhea 31090; KEGG R03778; MetaNetX MNXR95198

13. (S)-Hydroxyoctanoyl-CoA hydro-lyase (rxn03247_c0), EC 4.2.1.17, 4.2.1.74
   (S)-Hydroxyoctanoyl-CoA <=> H2O + (2E)-Octenoyl-CoA  (cytosol)
   Genes: bin33.fa_assembly.RAST.CDS.918 and bin33.fa_assembly.RAST.CDS.693_mRNA and bin33.fa_assembly.RAST.CDS.2151_mRNA and bin33.fa_assembly.RAST.CDS.1880_mRNA and bin33.fa_assembly.RAST.CDS.1883_mRNA and bin33.fa_assembly.RAST.CDS.1645 and bin33.fa_assembly.RAST.CDS.1990 and bin33.fa_assembly.RAST.CDS.2121 and bin33.fa_assembly.RAST.CDS.1197_mRNA and bin33.fa_assembly.RAST.CDS.1880 and bin33.fa_assembly.RAST.CDS.2151 and bin33.fa_assembly.RAST.CDS.693 and bin33.fa_assembly.RAST.CDS.918_mRNA and bin33.fa_assembly.RAST.CDS.808_mRNA and bin33.fa_assembly.RAST.CDS.808 and bin33.fa_assembly.RAST.CDS.1197 and bin33.fa_assembly.RAST.CDS.1409_mRNA and bin33.fa_assembly.RAST.CDS.1990_mRNA and bin33.fa_assembly.RAST.CDS.1322 and bin33.fa_assembly.RAST.CDS.1409 and bin33.fa_assembly.RAST.CDS.1883 and bin33.fa_assembly.RAST.CDS.1645_mRNA and bin33.fa_assembly.RAST.CDS.2121_mRNA
   Rhea 31202; KEGG R04746; MetaNetX MNXR97888

14. (S)-3-Hydroxydodecanoyl-CoA:NAD+ oxidoreductase (rxn03242_c0), EC 1.1.1.35, 1.1.1.211
   NAD + (S)-3-Hydroxydodecanoyl-CoA <=> NADH + H+ + 3-Oxododecanoyl-CoA  (cytosol)
   Genes: (bin33.fa_assembly.RAST.CDS.907 and bin33.fa_assembly.RAST.CDS.1884 and bin33.fa_assembly.RAST.CDS.1322 and bin33.fa_assembly.RAST.CDS.1733_mRNA and bin33.fa_assembly.RAST.CDS.1733) or bin33.fa_assembly.RAST.CDS.1338
   Rhea 31182; KEGG R04741; MetaNetX MNXR100546

15. Decanoyl-CoA:acetyl-CoA C-acyltransferase (rxn03243_c0), EC 2.3.1.16
   CoA + 3-Oxododecanoyl-CoA => Acetyl-CoA + Decanoyl-CoA  (cytosol)
   Genes: (bin33.fa_assembly.RAST.CDS.220 and bin33.fa_assembly.RAST.CDS.1882 and bin33.fa_assembly.RAST.CDS.1333 and bin33.fa_assembly.RAST.CDS.221 and bin33.fa_assembly.RAST.CDS.442 and bin33.fa_assembly.RAST.CDS.1327 and bin33.fa_assembly.RAST.CDS.2150) or (bin33.fa_assembly.RAST.CDS.1337 and bin33.fa_assembly.RAST.CDS.1337_mRNA)
   Rhea 31186; KEGG R04742; MetaNetX MNXR95200

16. (S)-3-Hydroxytetradecanoyl-CoA hydro-lyase (rxn03241_c0), EC 4.2.1.17, 4.2.1.74
   (S)-3-Hydroxytetradecanoyl-CoA <=> H2O + (2E)-Tetradecenoyl-CoA  (cytosol)
   Genes: bin33.fa_assembly.RAST.CDS.918 and bin33.fa_assembly.RAST.CDS.693_mRNA and bin33.fa_assembly.RAST.CDS.2151_mRNA and bin33.fa_assembly.RAST.CDS.1880_mRNA and bin33.fa_assembly.RAST.CDS.1883_mRNA and bin33.fa_assembly.RAST.CDS.1645 and bin33.fa_assembly.RAST.CDS.1990 and bin33.fa_assembly.RAST.CDS.2121 and bin33.fa_assembly.RAST.CDS.1197_mRNA and bin33.fa_assembly.RAST.CDS.1880 and bin33.fa_assembly.RAST.CDS.2151 and bin33.fa_assembly.RAST.CDS.693 and bin33.fa_assembly.RAST.CDS.918_mRNA and bin33.fa_assembly.RAST.CDS.808_mRNA and bin33.fa_assembly.RAST.CDS.808 and bin33.fa_assembly.RAST.CDS.1197 and bin33.fa_assembly.RAST.CDS.1409_mRNA and bin33.fa_assembly.RAST.CDS.1990_mRNA and bin33.fa_assembly.RAST.CDS.1322 and bin33.fa_assembly.RAST.CDS.1409 and bin33.fa_assembly.RAST.CDS.1883 and bin33.fa_assembly.RAST.CDS.1645_mRNA and bin33.fa_assembly.RAST.CDS.2121_mRNA
   Rhea 31174; KEGG R04740; MetaNetX MNXR97891

17. (S)-Hydroxyhexanoyl-CoA hydro-lyase (rxn03250_c0), EC 4.2.1.17, 4.2.1.-, 4.2.1.74
   (S)-Hydroxyhexanoyl-CoA <=> H2O + (2E)-Hexenoyl-CoA  (cytosol)
   Genes: bin33.fa_assembly.RAST.CDS.918 and bin33.fa_assembly.RAST.CDS.693_mRNA and bin33.fa_assembly.RAST.CDS.2151_mRNA and bin33.fa_assembly.RAST.CDS.1880_mRNA and bin33.fa_assembly.RAST.CDS.1883_mRNA and bin33.fa_assembly.RAST.CDS.1645 and bin33.fa_assembly.RAST.CDS.1990 and bin33.fa_assembly.RAST.CDS.2121 and bin33.fa_assembly.RAST.CDS.1197_mRNA and bin33.fa_assembly.RAST.CDS.1880 and bin33.fa_assembly.RAST.CDS.2151 and bin33.fa_assembly.RAST.CDS.693 and bin33.fa_assembly.RAST.CDS.918_mRNA and bin33.fa_assembly.RAST.CDS.808_mRNA and bin33.fa_assembly.RAST.CDS.808 and bin33.fa_assembly.RAST.CDS.1197 and bin33.fa_assembly.RAST.CDS.1409_mRNA and bin33.fa_assembly.RAST.CDS.1990_mRNA and bin33.fa_assembly.RAST.CDS.1322 and bin33.fa_assembly.RAST.CDS.1409 and bin33.fa_assembly.RAST.CDS.1883 and bin33.fa_assembly.RAST.CDS.1645_mRNA and bin33.fa_assembly.RAST.CDS.2121_mRNA
   Rhea 30550; KEGG R04749; MetaNetX MNXR97886

18. (S)-Hydroxyoctanoyl-CoA:NAD+ oxidoreductase (rxn03246_c0), EC 1.1.1.35, 1.1.1.211
   NAD + (S)-Hydroxyoctanoyl-CoA <=> NADH + H+ + 3-Oxooctanoyl-CoA  (cytosol)
   Genes: (bin33.fa_assembly.RAST.CDS.907 and bin33.fa_assembly.RAST.CDS.1884 and bin33.fa_assembly.RAST.CDS.1322 and bin33.fa_assembly.RAST.CDS.1733_mRNA and bin33.fa_assembly.RAST.CDS.1733) or bin33.fa_assembly.RAST.CDS.1338
   Rhea 31198; KEGG R04745; MetaNetX MNXR100544

19. Hexanoyl-CoA:acetyl-CoA C-acyltransferase (rxn03248_c0), EC 2.3.1.16
   CoA + 3-Oxooctanoyl-CoA => Acetyl-CoA + Hexanoyl-CoA  (cytosol)
   Genes: (bin33.fa_assembly.RAST.CDS.220 and bin33.fa_assembly.RAST.CDS.1882 and bin33.fa_assembly.RAST.CDS.1333 and bin33.fa_assembly.RAST.CDS.221 and bin33.fa_assembly.RAST.CDS.442 and bin33.fa_assembly.RAST.CDS.1327 and bin33.fa_assembly.RAST.CDS.2150) or (bin33.fa_assembly.RAST.CDS.1337 and bin33.fa_assembly.RAST.CDS.1337_mRNA)
   Rhea 31206; KEGG R04747; MetaNetX MNXR109092